Cardiolipin Biosynthesis CL(14:0/a-15:0/24:0/a-25:0) (SMP0662191)

Organism: Rattus norvegicus
Category: Metabolite Pathway / Metabolic
Propagated by homology from SMP0221675

Summary
Cardiolipin (CL) is an important component of the inner mitochondrial membrane where it constitutes about 20% of the total lipid composition. It is essential for the optimal function of numerous enzymes that are involved in mitochondrial energy metabolism (Wikipedia). Cardiolipin biosynthesis occurs mainly in the mitochondria, but there also exists an alternative synthesis route for CDP-diacylglycerol that takes place in the endoplasmic reticulum. This second route may supplement this pathway. All membrane-localized enzymes are coloured dark green in the image. First, dihydroxyacetone phosphate (or glycerone phosphate) from glycolysis is used by the cytosolic enzyme glycerol-3-phosphate dehydrogenase [NAD(+)] to synthesize sn-glycerol 3-phosphate. Second, the mitochondrial outer membrane enzyme glycerol-3-phosphate acyltransferase esterifies an acyl-group to the sn-1 position of sn-glycerol 3-phosphate to form 1-acyl-sn-glycerol 3-phosphate (lysophosphatidic acid or LPA). Third, the enzyme 1-acyl-sn-glycerol-3-phosphate acyltransferase converts LPA into phosphatidic acid (PA or 1,2-diacyl-sn-glycerol 3-phosphate) by esterifying an acyl-group to the sn-2 position of the glycerol backbone. PA is then transferred to the inner mitochondrial membrane to continue cardiolipin synthesis. Fourth, magnesium-dependent phosphatidate cytidylyltransferase catalyzes the conversion of PA into CDP-diacylglycerol. Fifth, CDP-diacylglycerol--glycerol-3-phosphate 3-phosphatidyltransferase synthesizes phosphatidylglycerophosphate (PGP). Sixth, phosphatidylglycerophosphatase and protein-tyrosine phosphatase dephosphorylates PGP to form phosphatidylglycerol (PG). Last, cardiolipin synthase catalyzes the synthesis of cardiolipin by transferring a phosphatidyl group from a second CDP-diacylglycerol to PG. It requires a divalent metal cation cofactor.

References
PMID 15057822, PMID 22673903, PMID 15489334, PMID 15632090